Cardiolipin Biosynthesis CL(i-12:0/a-15:0/i-21:0/i-20:0)[rac] (SMP0363358)

Organism: Homo sapiens
Category: Metabolite Pathway / Metabolic

Description:
Cardiolipin (CL) is an important component of the inner mitochondrial membrane where it constitutes about 20% of the total lipid composition. It is essential for the optimal function of numerous enzymes that are involved in mitochondrial energy metabolism (Wikipedia). Cardiolipin biosynthesis occurs mainly in the mitochondria, but there also exists an alternative synthesis route for CDP-diacylglycerol that takes place in the endoplasmic reticulum. This second route may supplement this pathway. All membrane-localized enzymes are coloured dark green in the image. First, dihydroxyacetone phosphate (or glycerone phosphate) from glycolysis is used by the cytosolic enzyme glycerol-3-phosphate dehydrogenase [NAD(+)] to synthesize sn-glycerol 3-phosphate. Second, the mitochondrial outer membrane enzyme glycerol-3-phosphate acyltransferase esterifies an acyl-group to the sn-1 position of sn-glycerol 3-phosphate to form 1-acyl-sn-glycerol 3-phosphate (lysophosphatidic acid or LPA). Third, the enzyme 1-acyl-sn-glycerol-3-phosphate acyltransferase converts LPA into phosphatidic acid (PA or 1,2-diacyl-sn-glycerol 3-phosphate) by esterifying an acyl-group to the sn-2 position of the glycerol backbone. PA is then transferred to the inner mitochondrial membrane to continue cardiolipin synthesis. Fourth, magnesium-dependent phosphatidate cytidylyltransferase catalyzes the conversion of PA into CDP-diacylglycerol. Fifth, CDP-diacylglycerol--glycerol-3-phosphate 3-phosphatidyltransferase synthesizes phosphatidylglycerophosphate (PGP). Sixth, phosphatidylglycerophosphatase and protein-tyrosine phosphatase dephosphorylates PGP to form phosphatidylglycerol (PG). Last, cardiolipin synthase catalyzes the synthesis of cardiolipin by transferring a phosphatidyl group from a second CDP-diacylglycerol to PG. It requires a divalent metal cation cofactor.

Reactions among these elements:
1. Dihydroxyacetone phosphate + NADH => Glycerol 3-phosphate + NAD; catalysed by Glycerol-3-phosphate dehydrogenase [NAD(+)], cytoplasmic (GPD1)
2. Isododecanoyl-CoA + Glycerol 3-phosphate => Coenzyme A + LysoPA(i-12:0/0:0); catalysed by Glycerol-3-phosphate acyltransferase (GPAM)
3. LysoPA(i-12:0/0:0) + Anteisopentadecanoyl-CoA => PA(i-12:0/a-15:0) + Coenzyme A; catalysed by 1-Acyl-sn-glycerol-3-phosphate acyltransferase epsilon (AGPAT5)
4. Cytidine triphosphate + PA(i-12:0/a-15:0) => Pyrophosphate + CDP-DG(i-12:0/a-15:0); catalysed by Phosphatidate cytidylyltransferase 2 (CDS2)
5. CDP-DG(i-12:0/a-15:0) + Glycerol 3-phosphate => PGP(i-12:0/a-15:0) + Cytidine monophosphate; catalysed by CDP-diacylglycerol--glycerol-3-phosphate 3-phosphatidyltransferase, mitochondrial (PGS1)

Proteins:
Glycerol-3-phosphate dehydrogenase [NAD(+)], cytoplasmic (GPD1, P21695); 1-Acyl-sn-glycerol-3-phosphate acyltransferase epsilon (AGPAT5, Q9NUQ2); Phosphatidate cytidylyltransferase 2 (CDS2, O95674); CDP-diacylglycerol--glycerol-3-phosphate 3-phosphatidyltransferase, mitochondrial (PGS1, Q32NB8); Phosphatidylglycerophosphatase and protein-tyrosine phosphatase 1 (PTPMT1, Q8WUK0); Cardiolipin synthase (CRLS1, Q9UJA2); Glycerol-3-phosphate acyltransferase

Genes in the diagram:
GPAM

Metabolites:
Anteisopentadecanoyl-CoA; CDP-DG(i-12:0/a-15:0); CDP-DG(i-21:0/i-20:0); Coenzyme A; Cytidine monophosphate; Cytidine triphosphate; Dihydroxyacetone phosphate; Glycerol 3-phosphate; Hydrogen Ion; Isododecanoyl-CoA; LysoPA(i-12:0/0:0); NAD; NADH; PA(i-12:0/a-15:0); PG(16:0/16:0); PGP(i-12:0/a-15:0); Phosphate; Pyrophosphate; Water

References:
PMID 16678169, PMID 21173190, PMID 22409430, PMID 18238778, PMID 16460752, PMID 24549054, PMID 7772607, PMID 14702039, PMID 17974005